Sesquiterpenoid and triterpenoid biosynthesis - Acetobacter pasteurianus IFO 3283-03
KEGG pathway apf00909
Organism: Acetobacter pasteurianus IFO 3283-03 (Prokaryotes > Bacteria > Alphaproteobacteria > Acetobacter)
Projected from a reference pathway through KEGG orthologs, so not all of it need apply to this organism.
Class: Metabolism > Metabolism of terpenoids and polyketides

Reactions
  Squalene <=> Diploptene (R07322, EC 5.4.99.17). Catalysed by squalene-hopene/tetraprenyl-beta-curcumene cyclase: APA03_01950, APA03_13100.
  Squalene => Diplopterol. Squalene + H2O <=> Diplopterol (R07323, EC 4.2.1.129). Catalysed by squalene-hopene/tetraprenyl-beta-curcumene cyclase: APA03_01950, APA03_13100.
